modelSCE_EST (edkerk/pcSecYeastSpecies): Reactions with no subsystem (part 16 of 132)
Organism: Saccharomyces cerevisiae S288C
21264 reactions and 874 genes.

2962. PS decarboxylase (1-18:1, 2-18:1), mitochondrial membrane (r_2471)
   H+ + phosphatidyl-L-serine (1-18:1, 2-18:1) -> CO2 + phosphatidylethanolamine (1-18:1, 2-18:1)  (mitochondrial membrane)
   Genes: PSD1

2963. PS decarboxylase (1-16:0, 2-16:1), Golgi membrane (r_2472)
   phosphatidyl-L-serine (1-16:0, 2-16:1) + H+ -> CO2 + phosphatidylethanolamine (1-16:0, 2-16:1)  (Golgi membrane)
   Genes: PSD2

2964. PS decarboxylase (1-16:1, 2-16:1), Golgi membrane (r_2473)
   H+ + phosphatidyl-L-serine (1-16:1, 2-16:1) -> CO2 + phosphatidylethanolamine (1-16:1, 2-16:1)  (Golgi membrane)
   Genes: PSD2

2965. PS decarboxylase (1-18:0, 2-16:1), Golgi membrane (r_2474)
   H+ + phosphatidyl-L-serine (1-18:0, 2-16:1) -> CO2 + phosphatidylethanolamine (1-18:0, 2-16:1)  (Golgi membrane)
   Genes: PSD2

2966. PS decarboxylase (1-18:1, 2-16:1), Golgi membrane (r_2475)
   H+ + phosphatidyl-L-serine (1-18:1, 2-16:1) -> CO2 + phosphatidylethanolamine (1-18:1, 2-16:1)  (Golgi membrane)
   Genes: PSD2

2967. PS decarboxylase (1-16:0, 2-18:1), Golgi membrane (r_2476)
   H+ + phosphatidyl-L-serine (1-16:0, 2-18:1) -> CO2 + phosphatidylethanolamine (1-16:0, 2-18:1)  (Golgi membrane)
   Genes: PSD2

2968. PS decarboxylase (1-16:1, 2-18:1), Golgi membrane (r_2477)
   H+ + phosphatidyl-L-serine (1-16:1, 2-18:1) -> CO2 + phosphatidylethanolamine (1-16:1, 2-18:1)  (Golgi membrane)
   Genes: PSD2

2969. PS decarboxylase (1-18:0, 2-18:1), Golgi membrane (r_2478)
   H+ + phosphatidyl-L-serine (1-18:0, 2-18:1) -> CO2 + phosphatidylethanolamine (1-18:0, 2-18:1)  (Golgi membrane)
   Genes: PSD2

2970. PS decarboxylase (1-18:1, 2-18:1), Golgi membrane (r_2479)
   H+ + phosphatidyl-L-serine (1-18:1, 2-18:1) -> CO2 + phosphatidylethanolamine (1-18:1, 2-18:1)  (Golgi membrane)
   Genes: PSD2

2971. PS decarboxylase (1-16:0, 2-16:1), vacuolar membrane (r_2480)
   phosphatidyl-L-serine (1-16:0, 2-16:1) + H+ -> CO2 + phosphatidylethanolamine (1-16:0, 2-16:1)  (vacuolar membrane)
   Genes: PSD2

2972. PS decarboxylase (1-16:1, 2-16:1), vacuolar membrane (r_2481)
   H+ + phosphatidyl-L-serine (1-16:1, 2-16:1) -> CO2 + phosphatidylethanolamine (1-16:1, 2-16:1)  (vacuolar membrane)
   Genes: PSD2

2973. PS decarboxylase (1-18:0, 2-16:1), vacuolar membrane (r_2482)
   H+ + phosphatidyl-L-serine (1-18:0, 2-16:1) -> CO2 + phosphatidylethanolamine (1-18:0, 2-16:1)  (vacuolar membrane)
   Genes: PSD2

2974. PS decarboxylase (1-18:1, 2-16:1), vacuolar membrane (r_2483)
   H+ + phosphatidyl-L-serine (1-18:1, 2-16:1) -> CO2 + phosphatidylethanolamine (1-18:1, 2-16:1)  (vacuolar membrane)
   Genes: PSD2

2975. PS decarboxylase (1-16:0, 2-18:1), vacuolar membrane (r_2484)
   H+ + phosphatidyl-L-serine (1-16:0, 2-18:1) -> CO2 + phosphatidylethanolamine (1-16:0, 2-18:1)  (vacuolar membrane)
   Genes: PSD2

2976. PS decarboxylase (1-16:1, 2-18:1), vacuolar membrane (r_2485)
   H+ + phosphatidyl-L-serine (1-16:1, 2-18:1) -> CO2 + phosphatidylethanolamine (1-16:1, 2-18:1)  (vacuolar membrane)
   Genes: PSD2

2977. PS decarboxylase (1-18:0, 2-18:1), vacuolar membrane (r_2486)
   H+ + phosphatidyl-L-serine (1-18:0, 2-18:1) -> CO2 + phosphatidylethanolamine (1-18:0, 2-18:1)  (vacuolar membrane)
   Genes: PSD2

2978. PS decarboxylase (1-18:1, 2-18:1), vacuolar membrane (r_2487)
   H+ + phosphatidyl-L-serine (1-18:1, 2-18:1) -> CO2 + phosphatidylethanolamine (1-18:1, 2-18:1)  (vacuolar membrane)
   Genes: PSD2

2979. phosphatidylinositol 4-kinase (1-16:0, 2-16:1), vacuolar membrane (r_2828)
   1-phosphatidyl-1D-myo-inositol (1-16:0, 2-16:1) + ATP -> H+ + ADP + 1-phosphatidyl-1D-myo-inositol 4-phosphate (1-16:0, 2-16:1)  (vacuolar membrane)
   Genes: LSB6

2980. phosphatidylinositol 4-kinase (1-16:1, 2-16:1), vacuolar membrane (r_2829)
   ATP + 1-phosphatidyl-1D-myo-inositol (1-16:1, 2-16:1) -> H+ + ADP + 1-phosphatidyl-1D-myo-inositol 4-phosphate (1-16:1, 2-16:1)  (vacuolar membrane)
   Genes: LSB6

2981. phosphatidylinositol 4-kinase (1-18:0, 2-16:1), vacuolar membrane (r_2830)
   ATP + 1-phosphatidyl-1D-myo-inositol (1-18:0, 2-16:1) -> H+ + ADP + 1-phosphatidyl-1D-myo-inositol 4-phosphate (1-18:0, 2-16:1)  (vacuolar membrane)
   Genes: LSB6

2982. phosphatidylinositol 4-kinase (1-18:1, 2-16:1), vacuolar membrane (r_2831)
   ATP + 1-phosphatidyl-1D-myo-inositol (1-18:1, 2-16:1) -> H+ + ADP + 1-phosphatidyl-1D-myo-inositol 4-phosphate (1-18:1, 2-16:1)  (vacuolar membrane)
   Genes: LSB6

2983. phosphatidylinositol 4-kinase (1-16:0, 2-18:1), vacuolar membrane (r_2832)
   ATP + 1-phosphatidyl-1D-myo-inositol (1-16:0, 2-18:1) -> H+ + ADP + 1-phosphatidyl-1D-myo-inositol 4-phosphate (1-16:0, 2-18:1)  (vacuolar membrane)
   Genes: LSB6

2984. phosphatidylinositol 4-kinase (1-16:1, 2-18:1), vacuolar membrane (r_2833)
   ATP + 1-phosphatidyl-1D-myo-inositol (1-16:1, 2-18:1) -> H+ + ADP + 1-phosphatidyl-1D-myo-inositol 4-phosphate (1-16:1, 2-18:1)  (vacuolar membrane)
   Genes: LSB6

2985. phosphatidylinositol 4-kinase (1-18:0, 2-18:1), vacuolar membrane (r_2834)
   ATP + 1-phosphatidyl-1D-myo-inositol (1-18:0, 2-18:1) -> H+ + ADP + 1-phosphatidyl-1D-myo-inositol 4-phosphate (1-18:0, 2-18:1)  (vacuolar membrane)
   Genes: LSB6

2986. phosphatidylinositol 4-kinase (1-18:1, 2-18:1), vacuolar membrane (r_2835)
   ATP + 1-phosphatidyl-1D-myo-inositol (1-18:1, 2-18:1) -> H+ + ADP + 1-phosphatidyl-1D-myo-inositol 4-phosphate (1-18:1, 2-18:1)  (vacuolar membrane)
   Genes: LSB6

2987. phosphatidylinositol 4-kinase (1-16:0, 2-16:1), nucleus (r_2844)
   ATP + 1-phosphatidyl-1D-myo-inositol (1-16:0, 2-16:1) -> H+ + ADP + 1-phosphatidyl-1D-myo-inositol 4-phosphate (1-16:0, 2-16:1)  (nucleus)
   Genes: PIK1

2988. PI 4-P 5-kinase (1-16:0, 2-16:1), nucleus (r_2860)
   ATP + 1-phosphatidyl-1D-myo-inositol 4-phosphate (1-16:0, 2-16:1) -> H+ + ADP + 1-phosphatidyl-1D-myo-inositol 4,5-bisphosphate (1-16:0, 2-16:1)  (nucleus)
   Genes: MSS4

2989. PI 4,5-P2 phospholipase C (1-16:0, 2-16:1), nucleus (r_3090)
   H2O + 1-phosphatidyl-1D-myo-inositol 4,5-bisphosphate (1-16:0, 2-16:1) -> H+ + 1D-myo-inositol 1,4,5-trisphosphate + diglyceride (1-16:0, 2-16:1)  (nucleus)
   Genes: PLC1

2990. inositol-1,4,5-triphosphate 6-kinase, nucleus (r_0574)
   ATP + H+ + 1D-myo-inositol 1,4,5-trisphosphate -> ADP + 1D-myo-inositol 1,4,5,6-tetrakisphosphate  (nucleus)
   Genes: ARG82

2991. inositol-1,4,5,6- tetrakisphosphate 3-kinase, nucleus (r_0573)
   ATP + H+ + 1D-myo-inositol 1,4,5,6-tetrakisphosphate -> ADP + myo-inositol 1,3,4,5,6-pentakisphosphate  (nucleus)
   Genes: ARG82

2992. inositol-1,3,4,5,6-pentakisphosphate 2-kinase (r_0571)
   ATP + H+ + myo-inositol 1,3,4,5,6-pentakisphosphate -> ADP + myo-inositol hexakisphosphate  (nucleus)
   Genes: IPK1

2993. inositol-1,4,5-trisphosphate 3-kinase, nucleus (r_0575)
   ATP + H+ + 1D-myo-inositol 1,4,5-trisphosphate -> ADP + 1D-myo-inositol 1,3,4,5-tetrakisphosphate  (nucleus)
   Genes: ARG82

2994. inositol-1,3,4,5-triphosphate 6-kinase, nucleus (r_0572)
   ATP + H+ + 1D-myo-inositol 1,3,4,5-tetrakisphosphate -> ADP + myo-inositol 1,3,4,5,6-pentakisphosphate  (nucleus)
   Genes: ARG82

2995. phosphatidylinositol 4-kinase (1-16:1, 2-16:1), nucleus (r_2845)
   ATP + 1-phosphatidyl-1D-myo-inositol (1-16:1, 2-16:1) -> H+ + ADP + 1-phosphatidyl-1D-myo-inositol 4-phosphate (1-16:1, 2-16:1)  (nucleus)
   Genes: PIK1

2996. PI 4-P 5-kinase (1-16:1, 2-16:1), nucleus (r_2861)
   ATP + 1-phosphatidyl-1D-myo-inositol 4-phosphate (1-16:1, 2-16:1) -> H+ + ADP + 1-phosphatidyl-1D-myo-inositol 4,5-bisphosphate (1-16:1, 2-16:1)  (nucleus)
   Genes: MSS4

2997. PI 4,5-P2 phospholipase C (1-16:1, 2-16:1), nucleus (r_3091)
   H2O + 1-phosphatidyl-1D-myo-inositol 4,5-bisphosphate (1-16:1, 2-16:1) -> H+ + 1D-myo-inositol 1,4,5-trisphosphate + diglyceride (1-16:1, 2-16:1)  (nucleus)
   Genes: PLC1

2998. phosphatidylinositol 4-kinase (1-18:0, 2-16:1), nucleus (r_2846)
   ATP + 1-phosphatidyl-1D-myo-inositol (1-18:0, 2-16:1) -> H+ + ADP + 1-phosphatidyl-1D-myo-inositol 4-phosphate (1-18:0, 2-16:1)  (nucleus)
   Genes: PIK1

2999. PI 4-P 5-kinase (1-18:0, 2-16:1), nucleus (r_2862)
   ATP + 1-phosphatidyl-1D-myo-inositol 4-phosphate (1-18:0, 2-16:1) -> H+ + ADP + 1-phosphatidyl-1D-myo-inositol 4,5-bisphosphate (1-18:0, 2-16:1)  (nucleus)
   Genes: MSS4

3000. PI 4,5-P2 phospholipase C (1-18:0, 2-16:1), nucleus (r_3092)
   H2O + 1-phosphatidyl-1D-myo-inositol 4,5-bisphosphate (1-18:0, 2-16:1) -> H+ + 1D-myo-inositol 1,4,5-trisphosphate + diglyceride (1-18:0, 2-16:1)  (nucleus)
   Genes: PLC1

3001. phosphatidylinositol 4-kinase (1-18:1, 2-16:1), nucleus (r_2847)
   ATP + 1-phosphatidyl-1D-myo-inositol (1-18:1, 2-16:1) -> H+ + ADP + 1-phosphatidyl-1D-myo-inositol 4-phosphate (1-18:1, 2-16:1)  (nucleus)
   Genes: PIK1

3002. PI 4-P 5-kinase (1-18:1, 2-16:1), nucleus (r_2863)
   ATP + 1-phosphatidyl-1D-myo-inositol 4-phosphate (1-18:1, 2-16:1) -> H+ + ADP + 1-phosphatidyl-1D-myo-inositol 4,5-bisphosphate (1-18:1, 2-16:1)  (nucleus)
   Genes: MSS4

3003. PI 4,5-P2 phospholipase C (1-18:1, 2-16:1), nucleus (r_3093)
   H2O + 1-phosphatidyl-1D-myo-inositol 4,5-bisphosphate (1-18:1, 2-16:1) -> H+ + 1D-myo-inositol 1,4,5-trisphosphate + diglyceride (1-18:1, 2-16:1)  (nucleus)
   Genes: PLC1

3004. phosphatidylinositol 4-kinase (1-16:0, 2-18:1), nucleus (r_2848)
   ATP + 1-phosphatidyl-1D-myo-inositol (1-16:0, 2-18:1) -> H+ + ADP + 1-phosphatidyl-1D-myo-inositol 4-phosphate (1-16:0, 2-18:1)  (nucleus)
   Genes: PIK1

3005. PI 4-P 5-kinase (1-16:0, 2-18:1), nucleus (r_2864)
   ATP + 1-phosphatidyl-1D-myo-inositol 4-phosphate (1-16:0, 2-18:1) -> H+ + ADP + 1-phosphatidyl-1D-myo-inositol 4,5-bisphosphate (1-16:0, 2-18:1)  (nucleus)
   Genes: MSS4

3006. PI 4,5-P2 phospholipase C (1-16:0, 2-18:1), nucleus (r_3094)
   H2O + 1-phosphatidyl-1D-myo-inositol 4,5-bisphosphate (1-16:0, 2-18:1) -> H+ + 1D-myo-inositol 1,4,5-trisphosphate + diglyceride (1-16:0, 2-18:1)  (nucleus)
   Genes: PLC1

3007. phosphatidylinositol 4-kinase (1-16:1, 2-18:1), nucleus (r_2849)
   ATP + 1-phosphatidyl-1D-myo-inositol (1-16:1, 2-18:1) -> H+ + ADP + 1-phosphatidyl-1D-myo-inositol 4-phosphate (1-16:1, 2-18:1)  (nucleus)
   Genes: PIK1

3008. PI 4-P 5-kinase (1-16:1, 2-18:1), nucleus (r_2865)
   ATP + 1-phosphatidyl-1D-myo-inositol 4-phosphate (1-16:1, 2-18:1) -> H+ + ADP + 1-phosphatidyl-1D-myo-inositol 4,5-bisphosphate (1-16:1, 2-18:1)  (nucleus)
   Genes: MSS4

3009. PI 4,5-P2 phospholipase C (1-16:1, 2-18:1), nucleus (r_3095)
   H2O + 1-phosphatidyl-1D-myo-inositol 4,5-bisphosphate (1-16:1, 2-18:1) -> H+ + 1D-myo-inositol 1,4,5-trisphosphate + diglyceride (1-16:1, 2-18:1)  (nucleus)
   Genes: PLC1

3010. phosphatidylinositol 4-kinase (1-18:0, 2-18:1), nucleus (r_2850)
   ATP + 1-phosphatidyl-1D-myo-inositol (1-18:0, 2-18:1) -> H+ + ADP + 1-phosphatidyl-1D-myo-inositol 4-phosphate (1-18:0, 2-18:1)  (nucleus)
   Genes: PIK1

3011. PI 4-P 5-kinase (1-18:0, 2-18:1), nucleus (r_2866)
   ATP + 1-phosphatidyl-1D-myo-inositol 4-phosphate (1-18:0, 2-18:1) -> H+ + ADP + 1-phosphatidyl-1D-myo-inositol 4,5-bisphosphate (1-18:0, 2-18:1)  (nucleus)
   Genes: MSS4

3012. PI 4,5-P2 phospholipase C (1-18:0, 2-18:1), nucleus (r_3096)
   H2O + 1-phosphatidyl-1D-myo-inositol 4,5-bisphosphate (1-18:0, 2-18:1) -> H+ + 1D-myo-inositol 1,4,5-trisphosphate + diglyceride (1-18:0, 2-18:1)  (nucleus)
   Genes: PLC1

3013. phosphatidylinositol 4-kinase (1-18:1, 2-18:1), nucleus (r_2851)
   ATP + 1-phosphatidyl-1D-myo-inositol (1-18:1, 2-18:1) -> H+ + ADP + 1-phosphatidyl-1D-myo-inositol 4-phosphate (1-18:1, 2-18:1)  (nucleus)
   Genes: PIK1

3014. PI 4-P 5-kinase (1-18:1, 2-18:1), nucleus (r_2867)
   ATP + 1-phosphatidyl-1D-myo-inositol 4-phosphate (1-18:1, 2-18:1) -> H+ + ADP + 1-phosphatidyl-1D-myo-inositol 4,5-bisphosphate (1-18:1, 2-18:1)  (nucleus)
   Genes: MSS4

3015. PI 4,5-P2 phospholipase C (1-18:1, 2-18:1), nucleus (r_3097)
   H2O + 1-phosphatidyl-1D-myo-inositol 4,5-bisphosphate (1-18:1, 2-18:1) -> H+ + 1D-myo-inositol 1,4,5-trisphosphate + diglyceride (1-18:1, 2-18:1)  (nucleus)
   Genes: PLC1

3016. phosphatidylinositol 3-kinase (1-16:0, 2-16:1), vacuolar membrane (r_2852)
   1-phosphatidyl-1D-myo-inositol (1-16:0, 2-16:1) + ATP -> H+ + ADP + 1-phosphatidyl-1D-myo-inositol 3-phosphate (1-16:0, 2-16:1)  (vacuolar membrane)
   Genes: VPS15 and VPS34

3017. PI 3-P 5-kinase (1-16:0, 2-16:1), vacuolar membrane (r_2876)
   ATP + 1-phosphatidyl-1D-myo-inositol 3-phosphate (1-16:0, 2-16:1) -> H+ + ADP + 1-phosphatidyl-1D-myo-inositol 3,5-bisphosphate (1-16:0, 2-16:1)  (vacuolar membrane)
   Genes: FAB1

3018. PI 3,5-P2 phosphatase (1-16:0, 2-16:1), vacuolar membrane (r_3216)
   H2O + 1-phosphatidyl-1D-myo-inositol 3,5-bisphosphate (1-16:0, 2-16:1) -> phosphate + 1-phosphatidyl-1D-myo-inositol 3-phosphate (1-16:0, 2-16:1)  (vacuolar membrane)
   Genes: VAC14 and FIG4

3019. phosphatidylinositol 3-kinase (1-16:1, 2-16:1), vacuolar membrane (r_2853)
   ATP + 1-phosphatidyl-1D-myo-inositol (1-16:1, 2-16:1) -> H+ + ADP + 1-phosphatidyl-1D-myo-inositol 3-phosphate (1-16:1, 2-16:1)  (vacuolar membrane)
   Genes: VPS15 and VPS34

3020. PI 3-P 5-kinase (1-16:1, 2-16:1), vacuolar membrane (r_2877)
   ATP + 1-phosphatidyl-1D-myo-inositol 3-phosphate (1-16:1, 2-16:1) -> H+ + ADP + 1-phosphatidyl-1D-myo-inositol 3,5-bisphosphate (1-16:1, 2-16:1)  (vacuolar membrane)
   Genes: FAB1

3021. PI 3,5-P2 phosphatase (1-16:1, 2-16:1), vacuolar membrane (r_3217)
   H2O + 1-phosphatidyl-1D-myo-inositol 3,5-bisphosphate (1-16:1, 2-16:1) -> phosphate + 1-phosphatidyl-1D-myo-inositol 3-phosphate (1-16:1, 2-16:1)  (vacuolar membrane)
   Genes: VAC14 and FIG4

3022. phosphatidylinositol 3-kinase (1-18:0, 2-16:1), vacuolar membrane (r_2854)
   ATP + 1-phosphatidyl-1D-myo-inositol (1-18:0, 2-16:1) -> H+ + ADP + 1-phosphatidyl-1D-myo-inositol 3-phosphate (1-18:0, 2-16:1)  (vacuolar membrane)
   Genes: VPS15 and VPS34

3023. PI 3-P 5-kinase (1-18:0, 2-16:1), vacuolar membrane (r_2878)
   ATP + 1-phosphatidyl-1D-myo-inositol 3-phosphate (1-18:0, 2-16:1) -> H+ + ADP + 1-phosphatidyl-1D-myo-inositol 3,5-bisphosphate (1-18:0, 2-16:1)  (vacuolar membrane)
   Genes: FAB1

3024. PI 3,5-P2 phosphatase (1-18:0, 2-16:1), vacuolar membrane (r_3218)
   H2O + 1-phosphatidyl-1D-myo-inositol 3,5-bisphosphate (1-18:0, 2-16:1) -> phosphate + 1-phosphatidyl-1D-myo-inositol 3-phosphate (1-18:0, 2-16:1)  (vacuolar membrane)
   Genes: VAC14 and FIG4

3025. phosphatidylinositol 3-kinase (1-18:1, 2-16:1), vacuolar membrane (r_2855)
   ATP + 1-phosphatidyl-1D-myo-inositol (1-18:1, 2-16:1) -> H+ + ADP + 1-phosphatidyl-1D-myo-inositol 3-phosphate (1-18:1, 2-16:1)  (vacuolar membrane)
   Genes: VPS15 and VPS34

3026. PI 3-P 5-kinase (1-18:1, 2-16:1), vacuolar membrane (r_2879)
   ATP + 1-phosphatidyl-1D-myo-inositol 3-phosphate (1-18:1, 2-16:1) -> H+ + ADP + 1-phosphatidyl-1D-myo-inositol 3,5-bisphosphate (1-18:1, 2-16:1)  (vacuolar membrane)
   Genes: FAB1

3027. PI 3,5-P2 phosphatase (1-18:1, 2-16:1), vacuolar membrane (r_3219)
   H2O + 1-phosphatidyl-1D-myo-inositol 3,5-bisphosphate (1-18:1, 2-16:1) -> phosphate + 1-phosphatidyl-1D-myo-inositol 3-phosphate (1-18:1, 2-16:1)  (vacuolar membrane)
   Genes: VAC14 and FIG4

3028. phosphatidylinositol 3-kinase (1-16:0, 2-18:1), vacuolar membrane (r_2856)
   ATP + 1-phosphatidyl-1D-myo-inositol (1-16:0, 2-18:1) -> H+ + ADP + 1-phosphatidyl-1D-myo-inositol 3-phosphate (1-16:0, 2-18:1)  (vacuolar membrane)
   Genes: VPS15 and VPS34

3029. PI 3-P 5-kinase (1-16:0, 2-18:1), vacuolar membrane (r_2880)
   ATP + 1-phosphatidyl-1D-myo-inositol 3-phosphate (1-16:0, 2-18:1) -> H+ + ADP + 1-phosphatidyl-1D-myo-inositol 3,5-bisphosphate (1-16:0, 2-18:1)  (vacuolar membrane)
   Genes: FAB1

3030. PI 3,5-P2 phosphatase (1-16:0, 2-18:1), vacuolar membrane (r_3220)
   H2O + 1-phosphatidyl-1D-myo-inositol 3,5-bisphosphate (1-16:0, 2-18:1) -> phosphate + 1-phosphatidyl-1D-myo-inositol 3-phosphate (1-16:0, 2-18:1)  (vacuolar membrane)
   Genes: VAC14 and FIG4

3031. phosphatidylinositol 3-kinase (1-16:1, 2-18:1), vacuolar membrane (r_2857)
   ATP + 1-phosphatidyl-1D-myo-inositol (1-16:1, 2-18:1) -> H+ + ADP + 1-phosphatidyl-1D-myo-inositol 3-phosphate (1-16:1, 2-18:1)  (vacuolar membrane)
   Genes: VPS15 and VPS34

3032. PI 3-P 5-kinase (1-16:1, 2-18:1), vacuolar membrane (r_2881)
   ATP + 1-phosphatidyl-1D-myo-inositol 3-phosphate (1-16:1, 2-18:1) -> H+ + ADP + 1-phosphatidyl-1D-myo-inositol 3,5-bisphosphate (1-16:1, 2-18:1)  (vacuolar membrane)
   Genes: FAB1

3033. PI 3,5-P2 phosphatase (1-16:1, 2-18:1), vacuolar membrane (r_3221)
   H2O + 1-phosphatidyl-1D-myo-inositol 3,5-bisphosphate (1-16:1, 2-18:1) -> phosphate + 1-phosphatidyl-1D-myo-inositol 3-phosphate (1-16:1, 2-18:1)  (vacuolar membrane)
   Genes: VAC14 and FIG4

3034. phosphatidylinositol 3-kinase (1-18:0, 2-18:1), vacuolar membrane (r_2858)
   ATP + 1-phosphatidyl-1D-myo-inositol (1-18:0, 2-18:1) -> H+ + ADP + 1-phosphatidyl-1D-myo-inositol 3-phosphate (1-18:0, 2-18:1)  (vacuolar membrane)
   Genes: VPS15 and VPS34

3035. PI 3-P 5-kinase (1-18:0, 2-18:1), vacuolar membrane (r_2882)
   ATP + 1-phosphatidyl-1D-myo-inositol 3-phosphate (1-18:0, 2-18:1) -> H+ + ADP + 1-phosphatidyl-1D-myo-inositol 3,5-bisphosphate (1-18:0, 2-18:1)  (vacuolar membrane)
   Genes: FAB1

3036. PI 3,5-P2 phosphatase (1-18:0, 2-18:1), vacuolar membrane (r_3222)
   H2O + 1-phosphatidyl-1D-myo-inositol 3,5-bisphosphate (1-18:0, 2-18:1) -> phosphate + 1-phosphatidyl-1D-myo-inositol 3-phosphate (1-18:0, 2-18:1)  (vacuolar membrane)
   Genes: VAC14 and FIG4

3037. phosphatidylinositol 3-kinase (1-18:1, 2-18:1), vacuolar membrane (r_2859)
   ATP + 1-phosphatidyl-1D-myo-inositol (1-18:1, 2-18:1) -> H+ + ADP + 1-phosphatidyl-1D-myo-inositol 3-phosphate (1-18:1, 2-18:1)  (vacuolar membrane)
   Genes: VPS15 and VPS34

3038. PI 3-P 5-kinase (1-18:1, 2-18:1), vacuolar membrane (r_2883)
   ATP + 1-phosphatidyl-1D-myo-inositol 3-phosphate (1-18:1, 2-18:1) -> H+ + ADP + 1-phosphatidyl-1D-myo-inositol 3,5-bisphosphate (1-18:1, 2-18:1)  (vacuolar membrane)
   Genes: FAB1

3039. PI 3,5-P2 phosphatase (1-18:1, 2-18:1), vacuolar membrane (r_3223)
   H2O + 1-phosphatidyl-1D-myo-inositol 3,5-bisphosphate (1-18:1, 2-18:1) -> phosphate + 1-phosphatidyl-1D-myo-inositol 3-phosphate (1-18:1, 2-18:1)  (vacuolar membrane)
   Genes: VAC14 and FIG4

3040. PC phospholipase B (1-16:0, 2-16:1), cell envelope (r_3034)
   phosphatidylcholine (1-16:0, 2-16:1) + H2O -> H+ + 1-acylglycerophosphocholine (16:0) + palmitoleate  (cell envelope)
   Genes: PLB1

3041. LPC phospholipase B (16:0), cell envelope (r_3042)
   H2O + 1-acylglycerophosphocholine (16:0) -> H+ + sn-glycero-3-phosphocholine + palmitate  (cell envelope)
   Genes: PLB1

3042. PC phospholipase B (1-16:1, 2-16:1), cell envelope (r_3035)
   H2O + phosphatidylcholine (1-16:1, 2-16:1) -> H+ + palmitoleate + 1-acylglycerophosphocholine (16:1)  (cell envelope)
   Genes: PLB1

3043. LPC phospholipase B (16:1), cell envelope (r_3043)
   H2O + 1-acylglycerophosphocholine (16:1) -> H+ + palmitoleate + sn-glycero-3-phosphocholine  (cell envelope)
   Genes: PLB1

3044. PC phospholipase B (1-18:0, 2-16:1), cell envelope (r_3036)
   H2O + phosphatidylcholine (1-18:0, 2-16:1) -> H+ + palmitoleate + 1-acylglycerophosphocholine (18:0)  (cell envelope)
   Genes: PLB1

3045. LPC phospholipase B (18:0), cell envelope (r_3044)
   H2O + 1-acylglycerophosphocholine (18:0) -> H+ + sn-glycero-3-phosphocholine + stearate  (cell envelope)
   Genes: PLB1

3046. PC phospholipase B (1-18:1, 2-16:1), cell envelope (r_3037)
   H2O + phosphatidylcholine (1-18:1, 2-16:1) -> H+ + palmitoleate + 1-acylglycerophosphocholine (18:1)  (cell envelope)
   Genes: PLB1

3047. LPC phospholipase B (18:1), cell envelope (r_3045)
   H2O + 1-acylglycerophosphocholine (18:1) -> H+ + oleate + sn-glycero-3-phosphocholine  (cell envelope)
   Genes: PLB1

3048. PC phospholipase B (1-16:0, 2-18:1), cell envelope (r_3038)
   H2O + phosphatidylcholine (1-16:0, 2-18:1) -> H+ + 1-acylglycerophosphocholine (16:0) + oleate  (cell envelope)
   Genes: PLB1

3049. PC phospholipase B (1-16:1, 2-18:1), cell envelope (r_3039)
   H2O + phosphatidylcholine (1-16:1, 2-18:1) -> H+ + 1-acylglycerophosphocholine (16:1) + oleate  (cell envelope)
   Genes: PLB1

3050. PC phospholipase B (1-18:0, 2-18:1), cell envelope (r_3040)
   H2O + phosphatidylcholine (1-18:0, 2-18:1) -> H+ + 1-acylglycerophosphocholine (18:0) + oleate  (cell envelope)
   Genes: PLB1

3051. PC phospholipase B (1-18:1, 2-18:1), cell envelope (r_3041)
   H2O + phosphatidylcholine (1-18:1, 2-18:1) -> H+ + 1-acylglycerophosphocholine (18:1) + oleate  (cell envelope)
   Genes: PLB1

3052. PE phospholipase B (1-16:0, 2-16:1), cell envelope (r_3046_1)
   H2O + phosphatidylethanolamine (1-16:0, 2-16:1) -> H+ + palmitoleate + 1-acylglycerophosphoethanolamine (16:0)  (cell envelope)
   Genes: PLB2

3053. LPE phospholipase B (16:0), cell envelope (r_3054_1)
   H2O + 1-acylglycerophosphoethanolamine (16:0) -> H+ + palmitate + sn-glycero-3-phosphoethanolamine  (cell envelope)
   Genes: PLB2

3054. LPE phospholipase B (16:0), cell envelope (r_3054_2)
   H2O + 1-acylglycerophosphoethanolamine (16:0) -> H+ + palmitate + sn-glycero-3-phosphoethanolamine  (cell envelope)
   Genes: PLB1

3055. PE phospholipase B (1-16:0, 2-16:1), cell envelope (r_3046_2)
   H2O + phosphatidylethanolamine (1-16:0, 2-16:1) -> H+ + palmitoleate + 1-acylglycerophosphoethanolamine (16:0)  (cell envelope)
   Genes: PLB1

3056. PE phospholipase B (1-16:1, 2-16:1), cell envelope (r_3047_1)
   H2O + phosphatidylethanolamine (1-16:1, 2-16:1) -> H+ + palmitoleate + 1-acylglycerophosphoethanolamine (16:1)  (cell envelope)
   Genes: PLB2

3057. LPE phospholipase B (16:1), cell envelope (r_3055_1)
   H2O + 1-acylglycerophosphoethanolamine (16:1) -> H+ + palmitoleate + sn-glycero-3-phosphoethanolamine  (cell envelope)
   Genes: PLB2

3058. LPE phospholipase B (16:1), cell envelope (r_3055_2)
   H2O + 1-acylglycerophosphoethanolamine (16:1) -> H+ + palmitoleate + sn-glycero-3-phosphoethanolamine  (cell envelope)
   Genes: PLB1

3059. PE phospholipase B (1-16:1, 2-16:1), cell envelope (r_3047_2)
   H2O + phosphatidylethanolamine (1-16:1, 2-16:1) -> H+ + palmitoleate + 1-acylglycerophosphoethanolamine (16:1)  (cell envelope)
   Genes: PLB1

3060. PE phospholipase B (1-18:0, 2-16:1), cell envelope (r_3048_1)
   H2O + phosphatidylethanolamine (1-18:0, 2-16:1) -> H+ + palmitoleate + 1-acylglycerophosphoethanolamine (18:0)  (cell envelope)
   Genes: PLB2

3061. LPE phospholipase B (18:0), cell envelope (r_3056_1)
   H2O + 1-acylglycerophosphoethanolamine (18:0) -> H+ + stearate + sn-glycero-3-phosphoethanolamine  (cell envelope)
   Genes: PLB2

3062. LPE phospholipase B (18:0), cell envelope (r_3056_2)
   H2O + 1-acylglycerophosphoethanolamine (18:0) -> H+ + stearate + sn-glycero-3-phosphoethanolamine  (cell envelope)
   Genes: PLB1

3063. PE phospholipase B (1-18:0, 2-16:1), cell envelope (r_3048_2)
   H2O + phosphatidylethanolamine (1-18:0, 2-16:1) -> H+ + palmitoleate + 1-acylglycerophosphoethanolamine (18:0)  (cell envelope)
   Genes: PLB1

3064. PE phospholipase B (1-18:1, 2-16:1), cell envelope (r_3049_1)
   H2O + phosphatidylethanolamine (1-18:1, 2-16:1) -> H+ + palmitoleate + 1-acylglycerophosphoethanolamine (18:1)  (cell envelope)
   Genes: PLB2

3065. LPE phospholipase B (18:1), cell envelope (r_3057_1)
   H2O + 1-acylglycerophosphoethanolamine (18:1) -> H+ + oleate + sn-glycero-3-phosphoethanolamine  (cell envelope)
   Genes: PLB2

3066. LPE phospholipase B (18:1), cell envelope (r_3057_2)
   H2O + 1-acylglycerophosphoethanolamine (18:1) -> H+ + oleate + sn-glycero-3-phosphoethanolamine  (cell envelope)
   Genes: PLB1

3067. PE phospholipase B (1-18:1, 2-16:1), cell envelope (r_3049_2)
   H2O + phosphatidylethanolamine (1-18:1, 2-16:1) -> H+ + palmitoleate + 1-acylglycerophosphoethanolamine (18:1)  (cell envelope)
   Genes: PLB1

3068. PE phospholipase B (1-16:0, 2-18:1), cell envelope (r_3050_1)
   H2O + phosphatidylethanolamine (1-16:0, 2-18:1) -> H+ + oleate + 1-acylglycerophosphoethanolamine (16:0)  (cell envelope)
   Genes: PLB2

3069. PE phospholipase B (1-16:0, 2-18:1), cell envelope (r_3050_2)
   H2O + phosphatidylethanolamine (1-16:0, 2-18:1) -> H+ + oleate + 1-acylglycerophosphoethanolamine (16:0)  (cell envelope)
   Genes: PLB1

3070. PE phospholipase B (1-16:1, 2-18:1), cell envelope (r_3051_1)
   H2O + phosphatidylethanolamine (1-16:1, 2-18:1) -> H+ + oleate + 1-acylglycerophosphoethanolamine (16:1)  (cell envelope)
   Genes: PLB2

3071. PE phospholipase B (1-16:1, 2-18:1), cell envelope (r_3051_2)
   H2O + phosphatidylethanolamine (1-16:1, 2-18:1) -> H+ + oleate + 1-acylglycerophosphoethanolamine (16:1)  (cell envelope)
   Genes: PLB1

3072. PE phospholipase B (1-18:0, 2-18:1), cell envelope (r_3052_1)
   H2O + phosphatidylethanolamine (1-18:0, 2-18:1) -> H+ + oleate + 1-acylglycerophosphoethanolamine (18:0)  (cell envelope)
   Genes: PLB2

3073. PE phospholipase B (1-18:0, 2-18:1), cell envelope (r_3052_2)
   H2O + phosphatidylethanolamine (1-18:0, 2-18:1) -> H+ + oleate + 1-acylglycerophosphoethanolamine (18:0)  (cell envelope)
   Genes: PLB1

3074. PE phospholipase B (1-18:1, 2-18:1), cell envelope (r_3053_1)
   H2O + phosphatidylethanolamine (1-18:1, 2-18:1) -> H+ + oleate + 1-acylglycerophosphoethanolamine (18:1)  (cell envelope)
   Genes: PLB2

3075. PE phospholipase B (1-18:1, 2-18:1), cell envelope (r_3053_2)
   H2O + phosphatidylethanolamine (1-18:1, 2-18:1) -> H+ + oleate + 1-acylglycerophosphoethanolamine (18:1)  (cell envelope)
   Genes: PLB1

3076. PS phospholipase B (1-16:0, 2-16:1), cell envelope (r_3058_1)
   H2O + phosphatidyl-L-serine (1-16:0, 2-16:1) -> H+ + palmitoleate + 1-acylglycerophosphoserine (16:0)  (cell envelope)
   Genes: PLB2

3077. LPS phospholipase B (16:0), cell envelope (r_3066_1)
   H2O + 1-acylglycerophosphoserine (16:0) -> H+ + palmitate + sn-glycero-3-phosphoserine  (cell envelope)
   Genes: PLB2

3078. LPS phospholipase B (16:0), cell envelope (r_3066_2)
   H2O + 1-acylglycerophosphoserine (16:0) -> H+ + palmitate + sn-glycero-3-phosphoserine  (cell envelope)
   Genes: PLB3

3079. PS phospholipase B (1-16:0, 2-16:1), cell envelope (r_3058_2)
   H2O + phosphatidyl-L-serine (1-16:0, 2-16:1) -> H+ + palmitoleate + 1-acylglycerophosphoserine (16:0)  (cell envelope)
   Genes: PLB3

3080. PS phospholipase B (1-16:1, 2-16:1), cell envelope (r_3059_1)
   H2O + phosphatidyl-L-serine (1-16:1, 2-16:1) -> H+ + palmitoleate + 1-acylglycerophosphoserine (16:1)  (cell envelope)
   Genes: PLB2

3081. LPS phospholipase B (16:1), cell envelope (r_3067_1)
   H2O + 1-acylglycerophosphoserine (16:1) -> H+ + palmitoleate + sn-glycero-3-phosphoserine  (cell envelope)
   Genes: PLB2

3082. LPS phospholipase B (16:1), cell envelope (r_3067_2)
   H2O + 1-acylglycerophosphoserine (16:1) -> H+ + palmitoleate + sn-glycero-3-phosphoserine  (cell envelope)
   Genes: PLB3

3083. PS phospholipase B (1-16:1, 2-16:1), cell envelope (r_3059_2)
   H2O + phosphatidyl-L-serine (1-16:1, 2-16:1) -> H+ + palmitoleate + 1-acylglycerophosphoserine (16:1)  (cell envelope)
   Genes: PLB3

3084. PS phospholipase B (1-18:0, 2-16:1), cell envelope (r_3060_1)
   H2O + phosphatidyl-L-serine (1-18:0, 2-16:1) -> H+ + palmitoleate + 1-acylglycerophosphoserine (18:0)  (cell envelope)
   Genes: PLB2

3085. LPS phospholipase B (18:0), cell envelope (r_3068_1)
   H2O + 1-acylglycerophosphoserine (18:0) -> H+ + stearate + sn-glycero-3-phosphoserine  (cell envelope)
   Genes: PLB2

3086. LPS phospholipase B (18:0), cell envelope (r_3068_2)
   H2O + 1-acylglycerophosphoserine (18:0) -> H+ + stearate + sn-glycero-3-phosphoserine  (cell envelope)
   Genes: PLB3

3087. PS phospholipase B (1-18:0, 2-16:1), cell envelope (r_3060_2)
   H2O + phosphatidyl-L-serine (1-18:0, 2-16:1) -> H+ + palmitoleate + 1-acylglycerophosphoserine (18:0)  (cell envelope)
   Genes: PLB3

3088. PS phospholipase B (1-18:1, 2-16:1), cell envelope (r_3061_1)
   H2O + phosphatidyl-L-serine (1-18:1, 2-16:1) -> H+ + palmitoleate + 1-acylglycerophosphoserine (18:1)  (cell envelope)
   Genes: PLB2

3089. LPS phospholipase B (18:1), cell envelope (r_3069_1)
   H2O + 1-acylglycerophosphoserine (18:1) -> H+ + oleate + sn-glycero-3-phosphoserine  (cell envelope)
   Genes: PLB2

3090. LPS phospholipase B (18:1), cell envelope (r_3069_2)
   H2O + 1-acylglycerophosphoserine (18:1) -> H+ + oleate + sn-glycero-3-phosphoserine  (cell envelope)
   Genes: PLB3

3091. PS phospholipase B (1-18:1, 2-16:1), cell envelope (r_3061_2)
   H2O + phosphatidyl-L-serine (1-18:1, 2-16:1) -> H+ + palmitoleate + 1-acylglycerophosphoserine (18:1)  (cell envelope)
   Genes: PLB3

3092. PS phospholipase B (1-16:0, 2-18:1), cell envelope (r_3062_1)
   H2O + phosphatidyl-L-serine (1-16:0, 2-18:1) -> H+ + oleate + 1-acylglycerophosphoserine (16:0)  (cell envelope)
   Genes: PLB2

3093. PS phospholipase B (1-16:0, 2-18:1), cell envelope (r_3062_2)
   H2O + phosphatidyl-L-serine (1-16:0, 2-18:1) -> H+ + oleate + 1-acylglycerophosphoserine (16:0)  (cell envelope)
   Genes: PLB3

3094. PS phospholipase B (1-16:1, 2-18:1), cell envelope (r_3063_1)
   H2O + phosphatidyl-L-serine (1-16:1, 2-18:1) -> H+ + oleate + 1-acylglycerophosphoserine (16:1)  (cell envelope)
   Genes: PLB2

3095. PS phospholipase B (1-16:1, 2-18:1), cell envelope (r_3063_2)
   H2O + phosphatidyl-L-serine (1-16:1, 2-18:1) -> H+ + oleate + 1-acylglycerophosphoserine (16:1)  (cell envelope)
   Genes: PLB3

3096. PS phospholipase B (1-18:0, 2-18:1), cell envelope (r_3064_1)
   H2O + phosphatidyl-L-serine (1-18:0, 2-18:1) -> H+ + oleate + 1-acylglycerophosphoserine (18:0)  (cell envelope)
   Genes: PLB2

3097. PS phospholipase B (1-18:0, 2-18:1), cell envelope (r_3064_2)
   H2O + phosphatidyl-L-serine (1-18:0, 2-18:1) -> H+ + oleate + 1-acylglycerophosphoserine (18:0)  (cell envelope)
   Genes: PLB3

3098. PS phospholipase B (1-18:1, 2-18:1), cell envelope (r_3065_1)
   H2O + phosphatidyl-L-serine (1-18:1, 2-18:1) -> H+ + oleate + 1-acylglycerophosphoserine (18:1)  (cell envelope)
   Genes: PLB2

3099. PS phospholipase B (1-18:1, 2-18:1), cell envelope (r_3065_2)
   H2O + phosphatidyl-L-serine (1-18:1, 2-18:1) -> H+ + oleate + 1-acylglycerophosphoserine (18:1)  (cell envelope)
   Genes: PLB3

3100. PI 4,5-P2 phospholipase C (1-16:0, 2-16:1), cytoplasm (r_3082)
   H2O + 1-phosphatidyl-1D-myo-inositol 4,5-bisphosphate (1-16:0, 2-16:1) -> H+ + diglyceride (1-16:0, 2-16:1) + 1D-myo-inositol 1,4,5-trisphosphate  (cytoplasm)
   Genes: PLC1

3101. PI 4,5-P2 phospholipase C (1-16:1, 2-16:1), cytoplasm (r_3083)
   H2O + 1-phosphatidyl-1D-myo-inositol 4,5-bisphosphate (1-16:1, 2-16:1) -> H+ + 1D-myo-inositol 1,4,5-trisphosphate + diglyceride (1-16:1, 2-16:1)  (cytoplasm)
   Genes: PLC1

3102. PI 4,5-P2 phospholipase C (1-18:0, 2-16:1), cytoplasm (r_3084)
   H2O + 1-phosphatidyl-1D-myo-inositol 4,5-bisphosphate (1-18:0, 2-16:1) -> H+ + 1D-myo-inositol 1,4,5-trisphosphate + diglyceride (1-18:0, 2-16:1)  (cytoplasm)
   Genes: PLC1

3103. PI 4,5-P2 phospholipase C (1-18:1, 2-16:1), cytoplasm (r_3085)
   H2O + 1-phosphatidyl-1D-myo-inositol 4,5-bisphosphate (1-18:1, 2-16:1) -> H+ + 1D-myo-inositol 1,4,5-trisphosphate + diglyceride (1-18:1, 2-16:1)  (cytoplasm)
   Genes: PLC1

3104. PI 4,5-P2 phospholipase C (1-16:0, 2-18:1), cytoplasm (r_3086)
   H2O + 1-phosphatidyl-1D-myo-inositol 4,5-bisphosphate (1-16:0, 2-18:1) -> H+ + 1D-myo-inositol 1,4,5-trisphosphate + diglyceride (1-16:0, 2-18:1)  (cytoplasm)
   Genes: PLC1

3105. PI 4,5-P2 phospholipase C (1-16:1, 2-18:1), cytoplasm (r_3087)
   H2O + 1-phosphatidyl-1D-myo-inositol 4,5-bisphosphate (1-16:1, 2-18:1) -> H+ + 1D-myo-inositol 1,4,5-trisphosphate + diglyceride (1-16:1, 2-18:1)  (cytoplasm)
   Genes: PLC1

3106. PI 4,5-P2 phospholipase C (1-18:0, 2-18:1), cytoplasm (r_3088)
   H2O + 1-phosphatidyl-1D-myo-inositol 4,5-bisphosphate (1-18:0, 2-18:1) -> H+ + 1D-myo-inositol 1,4,5-trisphosphate + diglyceride (1-18:0, 2-18:1)  (cytoplasm)
   Genes: PLC1

3107. PI 4,5-P2 phospholipase C (1-18:1, 2-18:1), cytoplasm (r_3089)
   H2O + 1-phosphatidyl-1D-myo-inositol 4,5-bisphosphate (1-18:1, 2-18:1) -> H+ + 1D-myo-inositol 1,4,5-trisphosphate + diglyceride (1-18:1, 2-18:1)  (cytoplasm)
   Genes: PLC1

3108. PC phospholipase D (1-16:0, 2-16:1), cell envelope (r_3104)
   phosphatidylcholine (1-16:0, 2-16:1) + H2O -> choline + H+ + phosphatidate (1-16:0, 2-16:1)  (cell envelope)
   Genes: SPO14

3109. PC phospholipase D (1-16:1, 2-16:1), cell envelope (r_3105)
   H2O + phosphatidylcholine (1-16:1, 2-16:1) -> choline + H+ + phosphatidate (1-16:1, 2-16:1)  (cell envelope)
   Genes: SPO14

3110. PC phospholipase D (1-18:0, 2-16:1), cell envelope (r_3106)
   H2O + phosphatidylcholine (1-18:0, 2-16:1) -> choline + H+ + phosphatidate (1-18:0, 2-16:1)  (cell envelope)
   Genes: SPO14

3111. PC phospholipase D (1-18:1, 2-16:1), cell envelope (r_3107)
   H2O + phosphatidylcholine (1-18:1, 2-16:1) -> choline + H+ + phosphatidate (1-18:1, 2-16:1)  (cell envelope)
   Genes: SPO14

3112. PC phospholipase D (1-16:0, 2-18:1), cell envelope (r_3108)
   H2O + phosphatidylcholine (1-16:0, 2-18:1) -> choline + H+ + phosphatidate (1-16:0, 2-18:1)  (cell envelope)
   Genes: SPO14

3113. PC phospholipase D (1-16:1, 2-18:1), cell envelope (r_3109)
   H2O + phosphatidylcholine (1-16:1, 2-18:1) -> choline + H+ + phosphatidate (1-16:1, 2-18:1)  (cell envelope)
   Genes: SPO14

3114. PC phospholipase D (1-18:0, 2-18:1), cell envelope (r_3110)
   H2O + phosphatidylcholine (1-18:0, 2-18:1) -> choline + H+ + phosphatidate (1-18:0, 2-18:1)  (cell envelope)
   Genes: SPO14

3115. PC phospholipase D (1-18:1, 2-18:1), cell envelope (r_3111)
   H2O + phosphatidylcholine (1-18:1, 2-18:1) -> choline + H+ + phosphatidate (1-18:1, 2-18:1)  (cell envelope)
   Genes: SPO14

3116. PI 3-P phosphatase (1-16:0, 2-16:1), ER membrane (r_3128)
   H2O + 1-phosphatidyl-1D-myo-inositol 3-phosphate (1-16:0, 2-16:1) -> phosphate + 1-phosphatidyl-1D-myo-inositol (1-16:0, 2-16:1)  (endoplasmic reticulum membrane)
   Genes: SAC1

3117. PI 3-P phosphatase (1-16:1, 2-16:1), ER membrane (r_3129)
   H2O + 1-phosphatidyl-1D-myo-inositol 3-phosphate (1-16:1, 2-16:1) -> phosphate + 1-phosphatidyl-1D-myo-inositol (1-16:1, 2-16:1)  (endoplasmic reticulum membrane)
   Genes: SAC1

3118. PI 3-P phosphatase (1-18:0, 2-16:1), ER membrane (r_3130)
   H2O + 1-phosphatidyl-1D-myo-inositol 3-phosphate (1-18:0, 2-16:1) -> phosphate + 1-phosphatidyl-1D-myo-inositol (1-18:0, 2-16:1)  (endoplasmic reticulum membrane)
   Genes: SAC1

3119. lysoPI acyltransferase (1-18:0, 2-16:1), ER membrane (r_2462_rvs)
   CoA + 1-phosphatidyl-1D-myo-inositol (1-18:0, 2-16:1) -> stearoyl-CoA + sn-2-acyl-1-lysophosphatidylinositol (16:1)  (endoplasmic reticulum membrane)
   Genes: CST26

3120. elongase II or III (3-oxoicosanoyl-CoA) (r_2157_1)
   malonyl-CoA + H+ + stearoyl-CoA -> CoA + CO2 + 3-oxoicosanoyl-CoA  (endoplasmic reticulum membrane)
   Genes: ELO2

3121. B-ketoacyl-CoA reductase (3-hydroxyicosanoyl-CoA) (r_2164)
   H+ + 3-oxoicosanoyl-CoA + NADPH -> NADP(+) + 3-hydroxyicosanoyl-CoA  (endoplasmic reticulum membrane)
   Genes: IFA38

3122. B-hydroxyacyl-CoA dehydratase (trans-icos-2-enoyl-CoA) (r_2171_fwd)
   3-hydroxyicosanoyl-CoA -> H2O + trans-icos-2-enoyl-CoA  (endoplasmic reticulum membrane)
   Genes: PHS1

3123. B-hydroxyacyl-CoA dehydratase (trans-icos-2-enoyl-CoA) (r_2171_rvs)
   H2O + trans-icos-2-enoyl-CoA -> 3-hydroxyicosanoyl-CoA  (endoplasmic reticulum membrane)
   Genes: PHS1

3124. trans-2-enoyl-CoA reductase (n-C20:0CoA) (r_2178)
   H+ + NADPH + trans-icos-2-enoyl-CoA -> icosanoyl-CoA + NADP(+)  (endoplasmic reticulum membrane)
   Genes: TSC13

3125. elongase II or III (3-oxodocosanoyl-CoA) (r_2158_1)
   malonyl-CoA + H+ + icosanoyl-CoA -> CoA + CO2 + 3-oxodocosanoyl-CoA  (endoplasmic reticulum membrane)
   Genes: ELO2

3126. B-ketoacyl-CoA reductase (3-hydroxydocosanoyl-CoA) (r_2165)
   H+ + 3-oxodocosanoyl-CoA + NADPH -> NADP(+) + 3-hydroxydocosanoyl-CoA  (endoplasmic reticulum membrane)
   Genes: IFA38

3127. B-hydroxyacyl-CoA dehydratase (trans-docos-2-enoyl-CoA) (r_2172_fwd)
   3-hydroxydocosanoyl-CoA -> H2O + trans-docos-2-enoyl-CoA  (endoplasmic reticulum membrane)
   Genes: PHS1

3128. B-hydroxyacyl-CoA dehydratase (trans-docos-2-enoyl-CoA) (r_2172_rvs)
   H2O + trans-docos-2-enoyl-CoA -> 3-hydroxydocosanoyl-CoA  (endoplasmic reticulum membrane)
   Genes: PHS1

3129. trans-2-enoyl-CoA reductase (n-C22:0CoA) (r_2179)
   H+ + NADPH + trans-docos-2-enoyl-CoA -> docosanoyl-CoA + NADP(+)  (endoplasmic reticulum membrane)
   Genes: TSC13

3130. elongase II or III (3-oxotetracosanoyl-CoA) (r_2159_1)
   malonyl-CoA + H+ + docosanoyl-CoA -> CoA + CO2 + 3-oxotetracosanoyl-CoA  (endoplasmic reticulum membrane)
   Genes: ELO2

3131. B-ketoacyl-CoA reductase (3-hydroxytetracosanoyl-CoA) (r_2166)
   H+ + 3-oxotetracosanoyl-CoA + NADPH -> NADP(+) + 3-hydroxytetracosanoyl-CoA  (endoplasmic reticulum membrane)
   Genes: IFA38

3132. B-hydroxyacyl-CoA dehydratase (trans-tetracos-2-enoyl-CoA) (r_2173_fwd)
   3-hydroxytetracosanoyl-CoA -> H2O + trans-tetracos-2-enoyl-CoA  (endoplasmic reticulum membrane)
   Genes: PHS1

3133. B-hydroxyacyl-CoA dehydratase (trans-tetracos-2-enoyl-CoA) (r_2173_rvs)
   H2O + trans-tetracos-2-enoyl-CoA -> 3-hydroxytetracosanoyl-CoA  (endoplasmic reticulum membrane)
   Genes: PHS1

3134. trans-2-enoyl-CoA reductase (n-C24:0CoA) (r_2180)
   H+ + NADPH + trans-tetracos-2-enoyl-CoA -> tetracosanoyl-CoA + NADP(+)  (endoplasmic reticulum membrane)
   Genes: TSC13

3135. elongase III (3-oxohexacosanoyl-CoA) (r_2160)
   malonyl-CoA + H+ + tetracosanoyl-CoA -> CoA + CO2 + 3-oxohexacosanoyl-CoA  (endoplasmic reticulum membrane)
   Genes: ELO3

3136. B-ketoacyl-CoA reductase ((S)-3-hydroxyhexacosanoyl-CoA) (r_2167)
   H+ + 3-oxohexacosanoyl-CoA + NADPH -> NADP(+) + (S)-3-hydroxyhexacosanoyl-CoA  (endoplasmic reticulum membrane)
   Genes: IFA38

3137. B-hydroxyacyl-CoA dehydratase (trans-hexacos-2-enoyl-CoA) (r_2174_fwd)
   (S)-3-hydroxyhexacosanoyl-CoA -> H2O + trans-hexacos-2-enoyl-CoA  (endoplasmic reticulum membrane)
   Genes: PHS1